One subsystem of SRR9206149.asm1 (Gibbons-Lab/2021_microbiome_course_data), a genome-scale metabolic model of an organism or community that the file does not name: 21 reactions and 21 genes.
The model file names no subsystems; reactions are grouped by the subsystem or pathway that their identifiers have in BiGG, VMH, KEGG or MetaCyc, so a group may be only a fragment of its pathway.

1. Dihydroxy-acid dehydratase (2,3-dihydroxy-3-methylbutanoate), EC 4.2.1.9
   (R)-2,3-Dihydroxy-3-methylbutanoate => 3-Methyl-2-oxobutanoate + H2O  (cytosol)
   Genes: k141_91_203

2. 2-isopropylmalate synthase, EC 2.3.3.13
   3-Methyl-2-oxobutanoate + Acetyl-CoA + H2O => 3-Carboxy-3-hydroxy-4-methylpentanoate + CoA + H+  (cytosol)
   Genes: k141_32_2 or k141_32_5

3. 2-isopropylmalate hydratase, EC 4.2.1.33
   2-Isopropylmaleate + H2O <=> 3-Carboxy-3-hydroxy-4-methylpentanoate  (cytosol)
   Genes: k141_32_3 or k141_32_4 or (k141_32_3 and k141_32_4)

4. Valine transaminase, EC 2.6.1.42, 2.6.1.6
   2-Oxoglutarate + L-Valine <=> 3-Methyl-2-oxobutanoate + L-Glutamate  (cytosol)
   Genes: k141_122_29 or k141_9_63

5. Valine-pyruvate aminotransferase, EC 2.6.1.66
   3-Methyl-2-oxobutanoate + L-Alanine <=> Pyruvate + L-Valine  (cytosol)
   Genes: k141_140_32

6. 2-aceto-2-hydroxybutanoate synthase, EC 2.2.1.6
   2-Oxobutanoate + H+ + Pyruvate => (S)-2-Aceto-2-hydroxybutanoate + CO2  (cytosol)
   Genes: k141_129_21 or k141_32_42 or k141_75_48 or k141_91_202 or (k141_32_42 and k141_75_48) or (k141_75_48 and k141_91_202)

7. Ketol-acid reductoisomerase (2-Acetolactate), EC 1.1.1.86
   (S)-2-Aceto-2-hydroxybutanoate + H+ + NADPH <=> (R)-2,3-Dihydroxy-3-methylpentanoate + NADP+  (cytosol)
   Genes: k141_91_199

8. Dihydroxy-acid dehydratase (2,3-dihydroxy-3-methylpentanoate), EC 4.2.1.9
   (R)-2,3-Dihydroxy-3-methylpentanoate => (S)-3-Methyl-2-oxopentanoate + H2O  (cytosol)
   Genes: k141_91_203

9. Isoleucine transaminase, EC 2.6.1.42
   2-Oxoglutarate + L-Isoleucine <=> (S)-3-Methyl-2-oxopentanoate + L-Glutamate  (cytosol)
   Genes: k141_9_63

10. Leucine transaminase, EC 2.6.1.42, 2.6.1.6, 2.6.1.67
   2-Oxoglutarate + L-Leucine <=> 4-Methyl-2-oxopentanoate + L-Glutamate  (cytosol)
   Genes: k141_9_63

11. Leucine transaminase (irreversible), EC 2.6.1.42, 2.6.1.6, 2.6.1.67
   4-Methyl-2-oxopentanoate + L-Glutamate => 2-Oxoglutarate + L-Leucine  (cytosol)
   Genes: k141_9_21

12. Acetolactate synthase, EC 2.2.1.6
   H+ + 2 Pyruvate => (S)-2-Acetolactate + CO2  (cytosol)
   Genes: k141_129_21 or k141_32_42 or k141_75_48 or k141_91_202 or (k141_32_42 and k141_75_48) or (k141_75_48 and k141_91_202)

13. Ketol-acid reductoisomerase (2,3-dihydroxy-3-methylbutanoate), EC 1.1.1.383, 1.1.1.86
   (R)-2,3-Dihydroxy-3-methylbutanoate + NADP+ <=> (S)-2-Acetolactate + H+ + NADPH  (cytosol)
   Genes: k141_91_199

14. IBHH
   2 methylbutyraldehyde + NADH <=> H+ + Isobutanol + NAD+  (cytosol)
   Genes: k141_48_22

15. 3-isopropylmalate dehydrogenase, EC 1.1.1.85
   3-Carboxy-2-hydroxy-4-methylpentanoate + NAD+ => 3-Carboxy-4-methyl-2-oxopentanoate + H+ + NADH  (cytosol)
   Genes: k141_32_6 or k141_91_196

16. 2-Oxo-4-methyl-3-carboxypentanoate decarboxylation, EC 1.1.1.85
   3-Carboxy-4-methyl-2-oxopentanoate + H+ => 4-Methyl-2-oxopentanoate + CO2  (cytosol)
   Genes: k141_32_6 or k141_91_196 (can also be spontaneous)

17. 3-isopropylmalate dehydratase, EC 4.2.1.33
   3-Carboxy-2-hydroxy-4-methylpentanoate <=> 2-Isopropylmaleate + H2O  (cytosol)
   Genes: k141_32_3 or k141_32_4 or (k141_32_3 and k141_32_4)

18. Isovaleryl CoA synthetase
   3-Methylbutanoic acid + ATP + CoA => AMP + Isovaleryl-CoA + Diphosphate  (cytosol)
   Genes: k141_127_23

19. MB2CFO
   FAD + 2-methylbutanoyl-CoA => Trans-2-Methylbut-2-enoyl-CoA + FADH2 + 4 H+  (cytosol)
   Genes: k141_32_56

20. L-threonine deaminase, EC 4.3.1.19
   L-Threonine => 2-Oxobutanoate + Ammonium  (cytosol)
   Genes: k141_15_48 or k141_33_20 or k141_91_202

21. Isoleucine biosynthesi step i
   2-Oxobutanoate + Hydroxy ethyl Thiamin diphosphate => (S)-2-Aceto-2-hydroxybutanoate + Thiamine diphosphate  (cytosol)
   Genes: k141_91_202

Subsystem: Valine, leucine, and isoleucine metabolism